One subsystem of Porphyromonas_gingivalis_strain_A7436_SEED_model (emmamglass/reconstructor), a genome-scale metabolic model of Porphyromonas gingivalis: 5 reactions and 3 genes.
The model file names no subsystems; reactions are grouped by the subsystem or pathway that their identifiers have in BiGG, VMH, KEGG or MetaCyc, so a group may be only a fragment of its pathway.

1. L-Isoleucine:2-oxoglutarate aminotransferase, EC 2.6.1.42
   2-Oxoglutarate + L-Isoleucine ⇌ L-Glutamate + 3MOP  (cytosol_0)
   Genes: fig|837.83.peg.775

2. L-Valine:2-oxoglutarate aminotransferase, EC 2.6.1.42, 2.6.1.6
   2-Oxoglutarate + L-Valine ⇌ L-Glutamate + 3-Methyl-2-oxobutanoate  (cytosol_0)
   Genes: fig|837.83.peg.775

3. L-Leucine:2-oxoglutarate aminotransferase, EC 2.6.1.42, 2.6.1.6, 2.6.1.67
   2-Oxoglutarate + L-Leucine ⇌ L-Glutamate + 4MOP  (cytosol_0)
   Genes: fig|837.83.peg.775

4. Methylmalonyl CoA epimerase, EC 5.1.99.1
   L-methylmalonyl-CoA ⇌ D-methylmalonyl-CoA  (cytosol_0)
   Genes: fig|837.83.peg.406

5. (2S)-alpha-Leucine 2,3-aminomutase, EC 5.4.3.7
   L-Leucine ⇌ L-beta-Leucine  (cytosol_0)
   Genes: fig|837.83.peg.498

Genes: fig|837.83.peg.775, fig|837.83.peg.406, fig|837.83.peg.498

Subsystem: Valine, leucine and isoleucine degradation